butanol and isobutanol biosynthesis (engineered) in an organism or community that the file does not name
Subsystem of GCA_036503815.1 (dienerlab/2026_strain_course), a genome-scale metabolic model of an organism or community that the file does not name. It holds 27 reactions and 22 genes.

reaction | equation | compartment | EC | gene rule | PMID
pyruvate:thiamin diphosphate acetaldehydetransferase (decarboxylating) | H+ + Pyruvate + TPP -> CO2 + 2-Hydroxyethyl-ThPP | cytosol | 2.2.1.6 | (AP027764_1_1433 or AP027764_1_2954 or AP027764_1_32 or AP027764_1_3300 or AP027764_1_3743 or AP027764_1_4496) and AP027764_1_3742 | -
Ethanol:NAD+ oxidoreductase | NAD + Ethanol <-> H+ + NADH + Acetaldehyde | cytosol | 1.1.1.1 | AP027764_1_130 or AP027764_1_1364 or AP027764_1_2397 or AP027764_1_2605 or AP027764_1_3455 or AP027764_1_988 | -
(2R,3S)-3-methylmalate:NAD+ oxidoreductase | NAD + D-erythro-3-Methylmalate -> CO2 + NADH + 2-Oxobutyrate | cytosol | 1.1.1.85 | AP027764_1_2078 or AP027764_1_3746 | -
Glycerol:NAD+ oxidoreductase | NAD + Glycerol <-> H+ + NADH + D-Glyceraldehyde | cytosol | 1.1.1.1 | AP027764_1_130 or AP027764_1_1364 or AP027764_1_2096 or AP027764_1_2397 or AP027764_1_2605 or AP027764_1_3393 or AP027764_1_3455 or AP027764_1_3513 or AP027764_1_3613 or AP027764_1_744 or AP027764_1_753 or AP027764_1_988 | -
Retinol:NAD+ oxidoreductase | NAD + Retinol <-> H+ + NADH + Retinal | cytosol | 1.1.1.1 | AP027764_1_130 or AP027764_1_1364 or AP027764_1_2397 or AP027764_1_2605 or AP027764_1_3455 or AP027764_1_988 | -
(R)-Mevalonate:NAD+ oxidoreductase | NADH + Mevaldate -> NAD + Mevalonic acid | cytosol | 1.1.1.1 | AP027764_1_130 or AP027764_1_1364 or AP027764_1_2397 or AP027764_1_2605 or AP027764_1_3455 or AP027764_1_988 | -
Propane-1,3-diol:NAD+ 1-oxidoreductase | H+ + NADH + Propanal <-> NAD + Optal | cytosol | 1.1.1.1 | AP027764_1_130 or AP027764_1_1364 or AP027764_1_2397 or AP027764_1_2605 or AP027764_1_3455 or AP027764_1_988 | -
Phenylethylalcohol:NAD+ oxidoreductase | NAD + 2-phenylethanol <-> H+ + NADH + alpha-Tolualdehyde | cytosol | 1.1.1.1 | AP027764_1_130 or AP027764_1_1364 or AP027764_1_2397 or AP027764_1_2605 or AP027764_1_3455 or AP027764_1_988 | -
rxn02527 | H+ + NADH + Butanal <-> NAD + n-Butanol | cytosol | 1.1.1.- | AP027764_1_130 or AP027764_1_1364 or AP027764_1_2605 or AP027764_1_745 or AP027764_1_988 | -
(3S)-3-Methyl-2-oxopentanoate carboxy-lyase | H+ + 3MOP -> CO2 + 2-Methylbutanal | cytosol | 4.1.1.72 | - | -
4-Hydroxyphenylethanol:NAD+ oxidoreductase | NAD + Tyrosol <-> H+ + NADH + 4-Hydroxyphenylacetaldehyde | cytosol | 1.1.1.1 | AP027764_1_130 or AP027764_1_1364 or AP027764_1_2397 or AP027764_1_2605 or AP027764_1_3455 or AP027764_1_988 | -
3-Isopropylmalate:NAD+ oxidoreductase | NAD + 3-Isopropylmalate <-> H+ + NADH + 2-isopropyl-3-oxosuccinate | cytosol | 1.1.1.85 | AP027764_1_2078 or AP027764_1_3746 | -
rxn03282 | NAD + 5beta-Cholestane-3alpha,7alpha,26-triol <-> H+ + NADH + 3alpha,7alpha-Dihydroxy-5beta-cholestan-26-al | cytosol | 1.1.1.1 | AP027764_1_130 or AP027764_1_1364 or AP027764_1_2397 or AP027764_1_2605 or AP027764_1_3455 or AP027764_1_988 | -
3,4-Dihydroxyphenylethyleneglycol:NAD+ oxidoreductase | NAD + 3,4-Dihydroxyphenylethyleneglycol <-> H+ + NADH + 3,4-Dihydroxymandelaldehyde | cytosol | 1.1.1.1 | AP027764_1_130 or AP027764_1_1364 or AP027764_1_2397 or AP027764_1_2605 or AP027764_1_3455 or AP027764_1_988 | -
3-Methylbutanol:NAD(P) oxidoreductase | NAD + Isoamyl alcohol <-> H+ + NADH + 3-Methylbutanal | cytosol | 1.1.1.1 | AP027764_1_130 or AP027764_1_1364 or AP027764_1_2397 or AP027764_1_2605 or AP027764_1_3455 or AP027764_1_988 | -
1-hydroxymethylnaphthalene:NAD+ oxidoreductase | NAD + 1-Naphthalenemethanol <-> H+ + NADH + 1-Naphthaldehyde | cytosol | 1.1.1.1 | AP027764_1_130 or AP027764_1_1364 or AP027764_1_2397 or AP027764_1_2605 or AP027764_1_3455 or AP027764_1_988 | -
(2-naphthyl)methanol:NAD+ oxidoreductase | NAD + (2-Naphthyl)methanol <-> H+ + NADH + 2-Naphthaldehyde | cytosol | 1.1.1.1 | AP027764_1_130 or AP027764_1_1364 or AP027764_1_2397 or AP027764_1_2605 or AP027764_1_3455 or AP027764_1_988 | -
Trichloroethanol:NAD+ oxidoreductase | H+ + NADH + Chloral hydrate -> H2O + NAD + Trichloroethanol | cytosol | 1.1.1.1 | AP027764_1_130 or AP027764_1_1364 or AP027764_1_2397 or AP027764_1_2605 or AP027764_1_3455 or AP027764_1_988 | -
3-isopropylmalate dehydrogenase | NAD + 3-Isopropylmalate -> CO2 + NADH + 4MOP | cytosol | 1.1.1.85 | AP027764_1_2078 or AP027764_1_3746 | -
4-Methyl-2-oxopentanoate decarboxylase | H+ + 4MOP -> CO2 + 3-Methylbutanal | cytosol | 4.1.1.72 | - | -
alcophosphamide:NAD+ oxidoreductase | H+ + NADH + Aldophosphamide <-> NAD + Alcophosphamide | cytosol | 1.1.1.1 | AP027764_1_130 or AP027764_1_1364 or AP027764_1_2397 or AP027764_1_2605 or AP027764_1_3455 or AP027764_1_988 | -
2-phenyl-1,3-propanediol monocarbamate:NAD+ oxidoreductase | NAD + 2-Phenyl-1,3-propanediol monocarbamate <-> H+ + NADH + 3-Carbamoyl-2-phenylpropionaldehyde | cytosol | 1.1.1.1 | AP027764_1_130 or AP027764_1_1364 or AP027764_1_2397 or AP027764_1_2605 or AP027764_1_3455 or AP027764_1_988 | -
4-hydroxy-5-phenyltetrahydro-1,3-oxazin-2-one:NAD+ oxidoreductase | NAD + 4-Hydroxy-5-phenyltetrahydro-1,3-oxazin-2-one <-> H+ + NADH + 5-Phenyl-1,3-oxazinane-2,4-dione | cytosol | 1.1.1.1 | AP027764_1_130 or AP027764_1_1364 or AP027764_1_2397 or AP027764_1_2605 or AP027764_1_3455 or AP027764_1_988 | -
3-Methyl-2-oxobutanoate decarboxylase | CO2 + 2-methylpropanal -> H+ + 3-Methyl-2-oxobutanoate | cytosol | 4.1.1.72 | - | -
aldehyde dehydrogenase (isobutyl alcohol, NAD) | H+ + NADH + 2-methylpropanal -> NAD + Isobutyl alcohol | cytosol | 1.1.1.1 | AP027764_1_130 or AP027764_1_1364 or AP027764_1_2397 or AP027764_1_2605 or AP027764_1_3455 or AP027764_1_988 | -
trans-3-Chloro-2-propene-1-ol:NAD+ oxidoreductase | NAD + trans-3-Chloro-2-propene-1-ol <-> H+ + NADH + 3-Chloroallyl aldehyde | cytosol | 1.1.1.1 | AP027764_1_130 or AP027764_1_1364 or AP027764_1_2397 or AP027764_1_2605 or AP027764_1_3455 or AP027764_1_988 | -
cis-3-Chloro-2-propene-1-ol:NAD+ oxidoreductase | NAD + cis-3-Chloro-2-propene-1-ol <-> H+ + NADH + cis-3-Chloroallyl aldehyde | cytosol | 1.1.1.1 | AP027764_1_130 or AP027764_1_1364 or AP027764_1_2397 or AP027764_1_2605 or AP027764_1_3455 or AP027764_1_988 | -

Genes: AP027764_1_1433, AP027764_1_2954, AP027764_1_32, AP027764_1_3300, AP027764_1_3743, AP027764_1_4496, AP027764_1_3742, AP027764_1_130, AP027764_1_1364, AP027764_1_2397, AP027764_1_2605, AP027764_1_3455, AP027764_1_988, AP027764_1_2078, AP027764_1_3746, AP027764_1_2096, AP027764_1_3393, AP027764_1_3513, AP027764_1_3613, AP027764_1_744, AP027764_1_753, AP027764_1_745